Organism: Escherichia coli O103:H2 str. 12009
Category: Metabolite Pathway / Metabolic
Propagated by homology from SMP0002075

Description
The degradation of deoxycytidine starts with deoxycytidine being introduced into the cytosol through either a nupG or nupC symporter. Once inside, it can can be degrade through water,a hydrogen ion and a deoxycytidien deaminsa resultin in the release of a ammonium and a a deoxyuridine. The deoxyuridine is then degraded through a uracil phosphorylase resulting in the release of a deoxyribose 1-phosphate and a uracil. The degradation of thymidine starts with thymidine being introduced into the cytosol through either a nupG or nupC symporter. Thymidine is then degrades through a phosphorylase resulting in the release of a thymine and a deoxyribose 1-phosphate.

References
PMID 7610040, PMID 9278503, PMID 16738553, PMID 2575702, PMID 1567863, PMID 8022285, PMID 9205837, PMID 3311747

Pathway: Pyrimidine Deoxyribonucleosides Degradation (SMP0512487)